A KEGG organism pathway
Organism: Bifidobacterium aquikefiricola (Prokaryotes > Bacteria > Actinomycetota > Bifidobacterium)
Genes are placed on KEGG's reference pathway by orthology. The organism may not use every step.
Only part of this genome's gene assignments is listed here.

[Reactions]
- 3-Oxohexanoyl-CoA <=> Butanoyl-CoA + Acetyl-CoA. Acetyl-CoA + Butanoyl-CoA <=> CoA + 3-Oxohexanoyl-CoA (R01177, EC 2.3.1.9). Catalysed by acetyl-CoA C-acetyltransferase: QN215_08420.
- Acetoacetyl-CoA <=> Acetyl-CoA. 2 Acetyl-CoA <=> CoA + Acetoacetyl-CoA (R00238, EC 2.3.1.9). Catalysed by acetyl-CoA C-acetyltransferase: QN215_08420.
- Hexadecanoic acid => Palmitoyl-CoA. ATP + Hexadecanoic acid + CoA <=> AMP + Palmitoyl-CoA + Diphosphate (R01280, EC 6.2.1.3). Catalysed by long-chain-fatty-acid---CoA ligase: QN215_05495, QN215_05520.

The pathway described above: Fatty acid metabolism - Bifidobacterium aquikefiricola
KEGG pathway baqk01212
Class: Pathway map

[Modules complete in this genome]
- beta-Oxidation, acyl-CoA synthesis (M00086)
